One subsystem of AGORA2 Bifidobacterium longum longum JDM301, a genome-scale metabolic model of Bifidobacterium longum longum JDM301, version 2.01: 34 reactions and 15 genes.

1. CDP-glycerol polyglycerophosphate glycerophosphotransferase
   N-Acetyl-beta-D-mannosaminyl-1,4-N-acetyl-D- glucosaminyldiphosphoundecaprenol + 45 CDPglycerol <=> 45 CMP + 45 H+ + Prenol-45n teichoic acid  (cytosol)

2. D-alanine-polyphosphoribitol ligase
   45 D-alanine + 45 ATP + Prenol-45n teichoic acid => 45 AMP + 45 H2O + 45 Diphosphate + Prenol-45n teichoic acid-alanine substituted  (cytosol)

3. Teichoic acid D-alanine substituted export
   Peptidoglycan polymer (n-1 subunits) + Prenol-45n teichoic acid-alanine substituted <=> glycerol teichoic acid (n=45), linked, D-ala substituted + Undecaprenyl phosphate  (cytosol)
   Genes: 759350.9.peg.1941

4. UDP-N-acetylglucosamine:undecaprenylphosphate N-acetylglucosamine -1-phosphate transferase, EC 2.7.8.33
   UDP-N-acetyl-alpha-D-glucosamine(2-) + Undecaprenyl phosphate => UMP + Undecaprenyl diphospho N-acetyl-glucosamine  (cytosol)
   Genes: 759350.9.peg.1632

5. Minor teichoic acid synthesis (n=30)
   H2O + 30 UDP-N-acetyl-D-galactosamine(2-) + 30 UDPglucose <=> minor teichoic acid (acetylgalactosamine glucose phosphate, n=30) + 30 UDP + 30 UMP  (cytosol)

6. phospho-N-acetylmuramoyl-pentapeptide-transferase (gamma-glutamate), EC 2.7.8.13
   UDP-N-acetylmuramoyl-L-alanyl-gamma-D-glutamyl-L-lysyl-D-alanyl-D-alanine + Undecaprenyl phosphate => Undecaprenyl-diphospho-N-acetylmuramoyl-L-alanyl-gamma-D-glutamyl-L-lysyl-D-alanyl-D-alanine + UMP  (cytosol)
   Genes: 759350.9.peg.1342

7. UDP-N-acetylglucosamine-N-acetylmuramyl-(pentapeptide)pyrophosphoryl-undecaprenol N-acetylglucosamine transferase, EC 2.4.1.227
   Undecaprenyl-diphospho-N-acetylmuramoyl-L-alanyl-gamma-D-glutamyl-L-lysyl-D-alanyl-D-alanine + UDP-N-acetyl-alpha-D-glucosamine(2-) => H+ + Undecaprenyl-diphospho-N-acetylmuramoyl-(N-acetylglucosamine)-L-alanyl-gamma-D-glutamyl-L-lysyl-D-alanyl-D-alanine + UDP  (cytosol)
   Genes: 759350.9.peg.1339

8. glutamine synthetase (uaaGgla), EC 6.3.1.2
   ATP + Ammonium + Undecaprenyl-diphospho-N-acetylmuramoyl-(N-acetylglucosamine)-L-alanyl-gamma-D-glutamyl-L-lysyl-D-alanyl-D-alanine => ADP + H+ + phosphate + Undecaprenyl-diphospho-N-acetylmuramoyl-(N-acetylglucosamine)-L-alanyl-D-isoglutaminyl-L-lysyl-D-alanyl-D-alanine  (cytosol)
   Genes: 759350.9.peg.1368 or 759350.9.peg.649

9. phospho-N-acetylmuramoyl-pentapeptide-transferase (meso-2,6-diaminopimelate), EC 2.7.8.13
   Undecaprenyl phosphate + UDP-N-acetylmuramoyl-L-alanyl-D-glutamyl-meso-2,6-diaminopimeloyl-D-alanyl-D-alanine => Undecaprenyl-diphospho-N-acetylmuramoyl-L-alanyl-D-glutamyl-meso-2,6-diaminopimeloyl-D-alanyl-D-alanine + UMP  (cytosol)
   Genes: 759350.9.peg.1342

10. UDP-N-acetylglucosamine-N-acetylmuramyl-(pentapeptide)pyrophosphoryl-undecaprenol N-acetylglucosamine transferase, EC 2.4.1.227
   UDP-N-acetyl-alpha-D-glucosamine(2-) + Undecaprenyl-diphospho-N-acetylmuramoyl-L-alanyl-D-glutamyl-meso-2,6-diaminopimeloyl-D-alanyl-D-alanine => H+ + Undecaprenyl-diphospho-N-acetylmuramoyl-(N-acetylglucosamine)-L-ala-D-glu-meso-2,6-diaminopimeloyl-D-ala-D-ala + UDP  (cytosol)
   Genes: 759350.9.peg.1339

11. glutamine synthetase (uaagmda), EC 6.3.1.2
   ATP + Ammonium + Undecaprenyl-diphospho-N-acetylmuramoyl-(N-acetylglucosamine)-L-ala-D-glu-meso-2,6-diaminopimeloyl-D-ala-D-ala => ADP + H+ + phosphate + Undecaprenyl-diphospho-N-acetylmuramoyl-(N-acetylglucosamine)-L-alanyl-D-glutaminyl-meso-2,6-diaminopimeloyl-D-alanyl-D-alanine  (cytosol)
   Genes: 759350.9.peg.1368 or 759350.9.peg.649

12. Peptidoglycan subunit synthesis
   Peptidoglycan polymer (n-1 subunits) + H+ + Undecaprenyl-diphospho-N-acetylmuramoyl-(N-acetylglucosamine)-L-ala-D-glu-meso-2,6-diaminopimeloyl-D-ala-D-ala => Peptidoglycan polymer (n subunits) + CO2 + Undecaprenyl diphosphate  (cytosol)
   Genes: 759350.9.peg.161

13. undecaprenyl-diphosphatase, EC 3.6.1.27
   H2O + Undecaprenyl diphosphate => H+ + phosphate + Undecaprenyl phosphate  (cytosol)
   Genes: 759350.9.peg.1084

14. Teichoic acid glucose substituted export
   Peptidoglycan polymer (n-1 subunits) + Prenol-45n teichoic acid-glucose substituted <=> glycerol teichoic acid (n=45), linked, glucose substituted + Undecaprenyl phosphate  (cytosol)
   Genes: 759350.9.peg.1941

15. Teichoic acid unsubstituted export
   Peptidoglycan polymer (n-1 subunits) + Prenol-45n teichoic acid <=> glycerol teichoic acid (n=45), linked, unsubstituted + Undecaprenyl phosphate  (cytosol)
   Genes: 759350.9.peg.1941

16. Polyglycerol-phosphate alpha-glucosyltransferase
   Prenol-45n teichoic acid + 45 UDPglucose <=> 45 H+ + Prenol-45n teichoic acid-glucose substituted + 45 UDP  (cytosol)

17. glucosamine-1-phosphate N-acetyltransferase, EC 2.3.1.157
   Acetyl-CoA + D-Glucosamine 1-phosphate => N-Acetyl-D-glucosamine 1-phosphate + CoA + H+  (cytosol)
   Genes: 759350.3.758_5_4.peg

18. glutamine synthetase (uaaAgld), EC 6.3.1.2
   ATP + Ammonium + Undecaprenyl-diphospho-N-acetylmuramoyl-(N-acetylglucosamine)-L-alanyl-D-glutamyl-L-lysyl-D-alanyl-D-alanine => ADP + H+ + phosphate + Undecaprenyl-diphospho-N-acetylmuramoyl-(N-acetylglucosamine)-L-alanyl-D-glutaminyl-L-lysyl-D-alanyl-D-alanine  (cytosol)
   Genes: 759350.9.peg.1368 or 759350.9.peg.649

19. phosphoglucosamine mutase, EC 5.4.2.10
   D-Glucosamine 1-phosphate <=> D-Glucosamine 6-phosphate  (cytosol)
   Genes: 759350.3.500_3.peg

20. myristoyl-lipoteichoic acid synthesis (n=24), linked, N-acetylglucosamine substituted, EC 2.7.8.-
   Myristoyllipoteichoic acid (n=24), linked, unsubstituted + 24 UDP-N-acetyl-alpha-D-glucosamine(2-) <=> 24 H+ + Myristoyllipoteichoic acid (n=24), linked, N-acetyl-D-glucosamine + 24 UDP  (cytosol)
   Genes: 759350.9.peg.1632

21. palmitoyl-lipoteichoic acid synthesis (n=24), linked, N-acetylglucosamine substituted, EC 2.7.8.-
   Palmitoyllipoteichoic acid (n=24), linked, unsubstituted + 24 UDP-N-acetyl-alpha-D-glucosamine(2-) <=> 24 H+ + Palmitoyllipoteichoic acid (n=24), linked, N-acetyl-D-glucosamine + 24 UDP  (cytosol)
   Genes: 759350.9.peg.1632

22. stearoyl-lipoteichoic acid synthesis (n=24), linked, N-acetylglucosamine substituted, EC 2.7.8.-
   Stearoyllipoteichoic acid (n=24), linked, unsubstituted + 24 UDP-N-acetyl-alpha-D-glucosamine(2-) <=> 24 H+ + Stearoyllipoteichoic acid (n=24), linked, N-acetyl-D-glucosamine + 24 UDP  (cytosol)
   Genes: 759350.9.peg.1632

23. anteisopentadecanoyl-lipoteichoic acid synthesis (n=24), linked, N-acetylglucosamine substituted, EC 2.7.8.-
   Anteisopentadecanoyllipoteichoic acid (n=24), linked, unsubstituted + 24 UDP-N-acetyl-alpha-D-glucosamine(2-) <=> Anteisopentadecanoyllipoteichoic acid (n=24), linked, N-acetyl-D-glucosamine + 24 H+ + 24 UDP  (cytosol)
   Genes: 759350.9.peg.1632

24. anteisoheptadecanoyl-lipoteichoic acid synthesis (n=24), linked, N-acetylglucosamine substituted, EC 2.7.8.-
   Anteisoheptadecanoyllipoteichoic acid (n=24), linked, unsubstituted + 24 UDP-N-acetyl-alpha-D-glucosamine(2-) <=> Anteisoheptadecanoyllipoteichoic acid (n=24), linked, N-acetyl-D-glucosamine + 24 H+ + 24 UDP  (cytosol)
   Genes: 759350.9.peg.1632

25. isotetradecanoyl-lipoteichoic acid synthesis (n=24), linked, N-acetylglucosamine substituted, EC 2.7.8.-
   Isotetradecanoyllipoteichoic acid (n=24), linked, unsubstituted + 24 UDP-N-acetyl-alpha-D-glucosamine(2-) <=> 24 H+ + Isotetradecanoyllipoteichoic acid (n=24), linked, N-acetyl-D-glucosamine + 24 UDP  (cytosol)
   Genes: 759350.9.peg.1632

26. isopentadecanoyl-lipoteichoic acid synthesis (n=24), linked, N-acetylglucosamine substituted, EC 2.7.8.-
   Isopentadecanoyllipoteichoic acid (n=24), linked, unsubstituted + 24 UDP-N-acetyl-alpha-D-glucosamine(2-) <=> 24 H+ + Isopentadecanoyllipoteichoic acid (n=24), linked, N-acetyl-D-glucosamine + 24 UDP  (cytosol)
   Genes: 759350.9.peg.1632

27. isohexadecanoyl-lipoteichoic acid synthesis (n=24), linked, N-acetylglucosamine substituted, EC 2.7.8.-
   Isohexadecanoyllipoteichoic acid (n=24), linked, unsubstituted + 24 UDP-N-acetyl-alpha-D-glucosamine(2-) <=> 24 H+ + Isohexadecanoyllipoteichoic acid (n=24), linked, N-acetyl-D-glucosamine + 24 UDP  (cytosol)
   Genes: 759350.9.peg.1632

28. isoheptadecanoyl-lipoteichoic acid synthesis (n=24), linked, N-acetylglucosamine substituted, EC 2.7.8.-
   Isoheptadecanoyllipoteichoic acid (n=24), linked, unsubstituted + 24 UDP-N-acetyl-alpha-D-glucosamine(2-) <=> 24 H+ + Isoheptadecanoyllipoteichoic acid (n=24), linked, N-acetyl-D-glucosamine + 24 UDP  (cytosol)
   Genes: 759350.9.peg.1632

29. UDP-N-acetylenolpyruvoylglucosamine reductase, EC 1.1.1.158
   H+ + NADPH + UDP-N-acetyl-3-O-(1-carboxyvinyl)-D-glucosamine => NADP+ + UDP-N-acetylmuramate  (cytosol)
   Genes: 759350.9.peg.1826

30. UDP-N-acetylmuramoyl-L-alanine synthetase, EC 6.3.2.8
   L-alanine + ATP + UDP-N-acetylmuramate => ADP + H+ + phosphate + UDP-N-acetylmuramoyl-L-alanine  (cytosol)
   Genes: 759350.9.peg.1338

31. UDP-N-acetylmuramoyl-L-alanyl-D-glutamate synthetase, EC 6.3.2.9
   ATP + D-Glutamate + UDP-N-acetylmuramoyl-L-alanine => ADP + H+ + phosphate + UDP-N-acetylmuramoyl-L-alanyl-D-glutamate  (cytosol)
   Genes: 759350.9.peg.1341

32. UDP-N-acetylmuramoyl-L-alanyl-D-glutamyl-meso-2,6-diaminopimelate synthetase, EC 6.3.2.13
   meso-2,6-Diaminoheptanedioate + ATP + UDP-N-acetylmuramoyl-L-alanyl-D-glutamate => ADP + H+ + phosphate + UDP-N-acetylmuramoyl-L-alanyl-D-gamma-glutamyl-meso-2,6-diaminopimelate  (cytosol)
   Genes: 759350.9.peg.1344

33. UDP-N-acetylmuramoyl-L-alanyl-D-glutamyl-meso-2,6-diaminopimeloyl-D-alanyl-D-alanine synthetase, EC 6.3.2.15
   D-Alanyl-D-alanine + ATP + UDP-N-acetylmuramoyl-L-alanyl-D-gamma-glutamyl-meso-2,6-diaminopimelate => ADP + H+ + phosphate + UDP-N-acetylmuramoyl-L-alanyl-D-glutamyl-meso-2,6-diaminopimeloyl-D-alanyl-D-alanine  (cytosol)
   Genes: 759350.9.peg.1343

34. Undecaprenyl diphosphate synthase, EC 2.5.1.31
   Farnesyl diphosphate + 8 Isopentenyl diphosphate => 8 Diphosphate + Undecaprenyl diphosphate  (cytosol)

Genes: 759350.9.peg.1632, 759350.3.758_5_4.peg, 759350.9.peg.1368, 759350.9.peg.649, 759350.9.peg.1342, 759350.9.peg.161, 759350.3.500_3.peg, 759350.9.peg.1941, 759350.9.peg.1344, 759350.9.peg.1339, 759350.9.peg.1341, 759350.9.peg.1338, 759350.9.peg.1826, 759350.9.peg.1084, 759350.9.peg.1343

Subsystem: Cell wall biosynthesis